molybdenum cofactor biosynthesis in Subdoligranulum variabile
Subsystem of 214851.0 (lanl/friendlyNets), a genome-scale metabolic model of Subdoligranulum variabile. It holds 4 reactions and 4 genes.
The model file names no subsystems; reactions are grouped by the subsystem or pathway that their identifiers have in BiGG, VMH, KEGG or MetaCyc, so a group may be only a fragment of its pathway.

1. rxn45425_c0, EC 4.1.99.22
   A(H2) + S-Adenosyl-L-methionine + GTP <-> 5'-Deoxyadenosine + an oxidized electron carrier + (8S)-3',8-cyclo-7,8-dihydroguanosine 5'-triphosphate + L-Methionine + H+  (cytosol)
   Genes: WP_007048590.1

2. rxn45996_c0, EC 4.6.1.17
   H2O + (8S)-3',8-cyclo-7,8-dihydroguanosine 5'-triphosphate <-> 8-amino-2,12,12-trihydroxy-4,4a,5a,6,9,10,11,11a,12,12a-decahydro-[1,3,2]dioxaphosphinino[4',5':5,6]pyrano[3,2-g]pteridine 2-oxide + PPi  (cytosol)
   Genes: WP_007048591.1

3. ATP:molybdopterin adenylyltransferase (rxn16574_c0), EC 2.7.7.75
   Molybdopterin + ATP <-> PPi + 5'-O-{[({[(5aR,8R,9aR)-2-amino-4-oxo-6-sulfanyl-7-sulfido-3,5,5a,8,9a,10-hexahydro-4H-pyrano[3,2-g]pteridin-8-yl]methoxy}phosphinato)oxy]phosphinato}adenosine  (cytosol)
   Genes: WP_007048589.1

4. adenylyl-molybdopterin:molybdate molybdate transferase (AMP-forming) (rxn16583_c0), EC 2.10.1.1
   Molybdate + 5'-O-{[({[(5aR,8R,9aR)-2-amino-4-oxo-6-sulfanyl-7-sulfido-3,5,5a,8,9a,10-hexahydro-4H-pyrano[3,2-g]pteridin-8-yl]methoxy}phosphinato)oxy]phosphinato}adenosine + H+ -> Mo-molybdopterin + H2O + AMP  (cytosol)
   Genes: WP_007048592.1